One subsystem of Oxford Tomato Core Model (ljs1002/Shameer-et-al-Predicting-metabolism-during-growth-by-osmotic-cell-expansion), a genome-scale metabolic model of an organism or community that the file does not name: 7 reactions.

1. RXN-7676:Chlorophyllide-a oxygenase, EC 1.13.12.14
   OXYGEN-MOLECULE + CHLOROPHYLLIDE-A + NADPH + H+ → NADP + CPD-7015 + H2O  (plastid)

2. RXN-7677:Chlorophyllide-a oxygenase, EC 1.13.12.14
   OXYGEN-MOLECULE + H+ + NADPH + CPD-7015 → 2 H2O + NADP + CPD-7014  (plastid)

3. RXN-7674:NIL
   0.8 PHYTYL-PYROPHOSPHATE + CPD-7014 + 0.2 aPHYTYL-PYROPHOSPHATE_p → 0.45 bPPI + CHLOROPHYLL-B + 0.55 PPi + 0.65 H+  (plastid)

4. RXN-7678:NIL, EC 1.1.1.294
   CHLOROPHYLL-B + NADH + H+ → NAD + CPD-7016  (plastid)

5. RXN-7679:NIL
   2 Reduced_ferredoxins + CPD-7016 + 2 H+ → H2O + CHLOROPHYLL-A + 2 Oxidized_ferredoxins  (plastid)

6. RXN1F-66:NIL, EC 2.5.1.62
   0.8 PHYTYL-PYROPHOSPHATE + CHLOROPHYLLIDE-A + 0.2 aPHYTYL-PYROPHOSPHATE_p ⇌ CHLOROPHYLL-A + 0.55 PPi + 0.65 H+ + 0.45 bPPI  (plastid)

7. RXN-7678:NIL, EC 1.1.1.294
   CHLOROPHYLL-B + H+ + NADPH → CPD-7016 + NADP  (plastid)

Subsystem: chlorophyll cycle